One subsystem of Lactobacillus brevis strain 15f (Tjmoutinho/Lactobacillus), a genome-scale metabolic model of Levilactobacillus brevis: 10 reactions and 5 genes.
The model file names no subsystems; reactions are grouped by the subsystem or pathway that their identifiers have in BiGG, VMH, KEGG or MetaCyc, so a group may be only a fragment of its pathway.

- ATP + PAN ⇌ ADP + H+ + 4-phosphopantothenate in the cytosol. ATP:pantothenate 4'-phosphotransferase (EC 2.7.1.33), encoded by 1580__SBML_DOT9SBML_DOT__peg_._234 or 1580__SBML_DOT9SBML_DOT__peg_._234.
- CTP + L-Cysteine + 4-phosphopantothenate → PPi + CMP + 2 H+ + (R)-4'-Phosphopantothenoyl-L-cysteine in the cytosol. (R)-4'-Phosphopantothenate:L-cysteine ligase (EC 6.3.2.5), encoded by 1580__SBML_DOT9SBML_DOT__peg_._132.
- ATP + N-Pantothenoylcysteine ⇌ ADP + H+ + (R)-4'-Phosphopantothenoyl-L-cysteine in the cytosol. ATP:pantothenate 4'-phosphotransferase (EC 2.7.1.33), encoded by 1580__SBML_DOT9SBML_DOT__peg_._234.
- H+ + (R)-4'-Phosphopantothenoyl-L-cysteine → CO2 + Phosphopantetheine in the cytosol. N-[(R)-4'-Phosphopantothenoyl]-L-cysteine carboxy-lyase (EC 4.1.1.36), encoded by 1580__SBML_DOT9SBML_DOT__peg_._132 and 1580__SBML_DOT9SBML_DOT__peg_._132.
- ATP + Phosphopantetheine ⇌ PPi + Dephospho-CoA in the cytosol. ATP:pantetheine-4'-phosphate adenylyltransferase (EC 2.7.7.3), encoded by 1580__SBML_DOT9SBML_DOT__peg_._879.
- ATP + Dephospho-CoA → ADP + CoA + H+ in the cytosol. ATP:dephospho-CoA 3'-phosphotransferase (EC 2.7.1.24), encoded by 1580__SBML_DOT9SBML_DOT__peg_._205.
- ATP + Pantetheine ⇌ ADP + H+ + Phosphopantetheine in the cytosol. ATP:pantothenate 4'-phosphotransferase (EC 2.7.1.33, 2.7.1.34), encoded by 1580__SBML_DOT9SBML_DOT__peg_._234.
- ATP + L-Cysteine + 4-phosphopantothenate → PPi + AMP + 2 H+ + (R)-4'-Phosphopantothenoyl-L-cysteine in the cytosol. (R)-4'-Phosphopantothenate:L-cysteine ligase (EC 6.3.2.5, 6.3.2.51), encoded by 1580__SBML_DOT9SBML_DOT__peg_._132.
- NADP + Pantoate ⇌ NADPH + H+ + 2-Dehydropantoate in the cytosol. (R)-Pantoate:NADP+ 2-oxidoreductase (EC 1.1.1.169), encoded by 1580__SBML_DOT9SBML_DOT__peg_._699 or 1580__SBML_DOT9SBML_DOT__peg_._699.
- CoA + apo-ACP → Adenosine 3-5-bisphosphate + ACP in the cytosol. CoA:apo-[acyl-carrier-protein] pantetheinephosphotransferase (EC 2.7.8.-, 2.7.8.7), no gene assigned.

Genes: 1580__SBML_DOT9SBML_DOT__peg_._132, 1580__SBML_DOT9SBML_DOT__peg_._205, 1580__SBML_DOT9SBML_DOT__peg_._879, 1580__SBML_DOT9SBML_DOT__peg_._234, 1580__SBML_DOT9SBML_DOT__peg_._699

Subsystem: Pantothenate and CoA biosynthesis